2702.457 (emmamglass/bacterialvaginosis_interactions): Phenylalanine, tyrosine and tryptophan biosynthesis
Organism: Gardnerella vaginalis
7 reactions and 4 genes.
The model file names no subsystems; reactions are grouped by the subsystem or pathway that their identifiers have in BiGG, VMH, KEGG or MetaCyc, so a group may be only a fragment of its pathway.
Gene identifiers with a prefix, such as bbay:A4V04_08065, appear to be sequence matches in KEGG and can belong to other species.

1. L-Arogenate hydro-lyase (decarboxylating) (rxn19253_c), EC 4.2.1.51, 4.2.1.91
   Pretyrosine + H+ => L-Phenylalanine + H2O + CO2  (cytosol)
   Genes: bbay:A4V04_08065

2. Prephenate Dehydratase (rxn33346_c), EC 4.2.1.51, 4.2.1.91
   Prephenate + H+ => Phenylpyruvate + H2O + CO2  (cytosol)
   Genes: bbay:A4V04_08065

3. 3-Phosphoshikimate 1-Carboxyvinyltransferase (rxn33166_c), EC 2.5.1.19
   3-phosphoshikimate + Phosphoenolpyruvate => 5-O--1-Carboxyvinyl-3-phosphoshikimate + Phosphate  (cytosol)
   Genes: gva:HMPREF0424_0622

4. Shikimate 5-Dehydrogenase (rxn27110_c), EC 1.1.1.25, 1.1.1.282
   Shikimate + NADP <=> 3-Dehydroshikimate + NADPH + H+  (cytosol)
   Genes: gva:HMPREF0424_0911

5. ANPRT (rxn38274_c), EC 2.4.2.18
   Anthranilate + PRPP => N-5-phosphoribosyl-anthranilate + PPi + H+  (cytosol)
   Genes: daa:AKL17_1428

6. N-(5-Phospho-beta-D-ribosyl)anthranilate ketol-isomerase (rxn02508_c), EC 5.3.1.24
   N-5-phosphoribosyl-anthranilate <=> 1-(2-carboxyphenylamino)-1-deoxyribulose 5-phosphate  (cytosol)

7. 1-(2-Carboxyphenylamino)-1-Deoxy-D-Ribulose-5-Phosphate Carboxy-Lyase(Cyclizing) (rxn02507_c), EC 4.1.1.48
   1-(2-carboxyphenylamino)-1-deoxyribulose 5-phosphate + H+ => Indoleglycerol phosphate + H2O + CO2  (cytosol)